A KEGG organism pathway
Organism: Mycobacterium tuberculosis variant bovis BCG Mexico (Prokaryotes > Bacteria > Actinomycetota > Mycobacterium)
Genes are placed on KEGG's reference pathway by orthology. The organism may not use every step.

[Reaction sequence 1 (genes listed for only part of it)]
Step 1: L-Aspartate => 4-Phospho-L-aspartate. ATP + L-Aspartate <=> ADP + 4-Phospho-L-aspartate (R00480, EC 2.7.2.4). Catalysed by aspartate kinase: ask (BCGMEX_3770c).
Step 2: 4-Phospho-L-aspartate => L-Aspartate 4-semialdehyde. L-Aspartate 4-semialdehyde + Orthophosphate + NADP+ <=> 4-Phospho-L-aspartate + NADPH + H+ (R02291, EC 1.2.1.11). Catalysed by aspartate-semialdehyde dehydrogenase: asd (BCGMEX_3769c).
Step 3: L-Aspartate 4-semialdehyde <=> L-Homoserine. L-Homoserine + NAD+ <=> L-Aspartate 4-semialdehyde + NADH + H+ (R01773, EC 1.1.1.3). Catalysed by homoserine dehydrogenase: thrA (BCGMEX_1326). Alternatively: L-Homoserine + NADP+ <=> L-Aspartate 4-semialdehyde + NADPH + H+ (R01775, EC 1.1.1.3). Catalysed by homoserine dehydrogenase: thrA.
Step 4: L-Homoserine <=> O-Succinyl-L-homoserine. Succinyl-CoA + L-Homoserine <=> CoA + O-Succinyl-L-homoserine (R01777, EC 2.3.1.46). Catalysed by homoserine O-acetyltransferase/O-succinyltransferase: metX (BCGMEX_3409).
Step 5: O-Succinyl-L-homoserine => L-Cystathionine. O-Succinyl-L-homoserine + L-Cysteine <=> L-Cystathionine + Succinate (R03260, EC 2.5.1.48). Catalysed by cystathionine gamma-synthase: metB (BCGMEX_1109).
Step 6: From the product of step 3: L-Homoserine => O-Phospho-L-homoserine. ATP + L-Homoserine <=> ADP + O-Phospho-L-homoserine (R01771, EC 2.7.1.39). Catalysed by homoserine kinase: thrB (BCGMEX_1328).
Step 7: O-Phospho-L-homoserine => L-Cystathionine. Reaction R13363. No gene is listed for this step.
Step 8: L-Cystathionine => L-Homocysteine. L-Cystathionine + H2O <=> L-Homocysteine + Ammonia + Pyruvate (R01286, EC 4.4.1.13). Catalysed by cysteine-S-conjugate beta-lyase: BCGMEX_0077, BCGMEX_2298.
Step 9: L-Homocysteine => L-Methionine. 5-Methyltetrahydrofolate + L-Homocysteine <=> Tetrahydrofolate + L-Methionine (R00946, EC 2.1.1.13). Catalysed by 5-methyltetrahydrofolate--homocysteine methyltransferase: metH (BCGMEX_2126c). Alternatively: 5-Methyltetrahydropteroyltri-L-glutamate + L-Homocysteine <=> Tetrahydropteroyltri-L-glutamate + L-Methionine (R04405, EC 2.1.1.14). Catalysed by 5-methyltetrahydropteroyltriglutamate--homocysteine methyltransferase: metE (BCGMEX_1166c).

[Reaction sequence 2]
Step 1: L-Serine <=> O-Acetyl-L-serine. L-Serine + Acetyl-CoA <=> O-Acetyl-L-serine + CoA (R00586, EC 2.3.1.30). Catalysed by serine O-acetyltransferase: BCGMEX_2346.
Step 2: O-Acetyl-L-serine + Hydrogen sulfide => L-Cysteine. O-Acetyl-L-serine + Hydrogen sulfide <=> L-Cysteine + Acetate (R00897, EC 2.5.1.47). Catalysed by cysteine synthase: cysK1 (BCGMEX_2345), BCGMEX_3743.

[Reaction sequence 3 (genes listed for only part of it)]
Step 1: L-Methionine => S-Adenosyl-L-methionine. Orthophosphate + Diphosphate + S-Adenosyl-L-methionine <=> ATP + L-Methionine + H2O (R00177, EC 2.5.1.6). Catalysed by S-adenosylmethionine synthetase: metK (BCGMEX_1425).
Step 2: S-Adenosyl-L-methionine => S-Adenosyl-L-homocysteine. Reaction R04858. No gene is listed for this step.
Step 3: S-Adenosyl-L-homocysteine => L-Homocysteine. S-Adenosyl-L-homocysteine + H2O <=> Adenosine + L-Homocysteine (R00192, EC 3.13.2.1). Catalysed by adenosylhomocysteinase: sahH (BCGMEX_3275c).
Step 4: L-Serine + L-Homocysteine => L-Cystathionine. L-Serine + L-Homocysteine <=> L-Cystathionine + H2O (R01290, EC 4.2.1.22). Catalysed by cystathionine beta-synthase: cbs (BCGMEX_1107).

[Further reactions]
  S-Adenosylmethioninamine => 5'-Methylthioadenosine. S-Adenosylmethioninamine + Putrescine <=> 5'-Methylthioadenosine + Spermidine (R01920, EC 2.5.1.16). Catalysed by spermidine synthase: speE (BCGMEX_2618).
  5'-Methylthioadenosine => 5-Methylthio-D-ribose. 5'-Methylthioadenosine + H2O <=> Adenine + 5-Methylthio-D-ribose (R01401, EC 3.2.2.9). Catalysed by adenosylhomocysteine nucleosidase: mtn (BCGMEX_0095).
  5'-Methylthioadenosine => S-Methyl-5-thio-D-ribose 1-phosphate. 5'-Methylthioadenosine + Orthophosphate <=> Adenine + S-Methyl-5-thio-D-ribose 1-phosphate (R01402, EC 2.4.2.28). Catalysed by 5'-methylthioadenosine phosphorylase: pnp (BCGMEX_0550); purine-nucleoside/S-methyl-5'-thioadenosine phosphorylase / adenosine deaminase: yfiH (BCGMEX_2153c).
  S-Adenosyl-L-homocysteine => S-Ribosyl-L-homocysteine. S-Adenosyl-L-homocysteine + H2O <=> S-Ribosyl-L-homocysteine + Adenine (R00194, EC 3.2.2.9). Catalysed by adenosylhomocysteine nucleosidase: mtn.
  Methanethiol => L-Methionine. O-Acetyl-L-homoserine + Methanethiol <=> L-Methionine + Acetate (R00651, EC 2.5.1.49). Catalysed by O-acetylhomoserine (thiol)-lyase: metC (BCGMEX_3408).
  L-Homocysteine => L-Methionine. S-Methyl-L-methionine + L-Homocysteine <=> 2 L-Methionine (R11063, EC 2.1.1.10). Catalysed by homocysteine S-methyltransferase: mmuM (BCGMEX_2468).
  L-Homoserine => O-Acetyl-L-homoserine. Acetyl-CoA + L-Homoserine <=> CoA + O-Acetyl-L-homoserine (R01776, EC 2.3.1.31). Catalysed by homoserine O-acetyltransferase/O-succinyltransferase: metX.
  O-Acetyl-L-homoserine => L-Homocysteine. O-Acetyl-L-homoserine + Hydrogen sulfide <=> L-Homocysteine + Acetate (R01287, EC 2.5.1.49). Catalysed by O-acetylhomoserine (thiol)-lyase: metC.
  O-Acetyl-L-homoserine => L-Homocysteine. O-Acetyl-L-homoserine + Thiosulfate + Thioredoxin + H+ <=> L-Homocysteine + Sulfite + Thioredoxin disulfide + Acetate (R02026). Catalysed by cystathionine gamma-synthase: metB; O-acetylhomoserine (thiol)-lyase: metC.
  O-Acetyl-L-homoserine => L-Cystathionine. O-Acetyl-L-homoserine + L-Cysteine <=> L-Cystathionine + Acetate (R03217, EC 2.5.1.48). Catalysed by cystathionine gamma-synthase: metB.
  O-Succinyl-L-homoserine => 2-Oxobutanoate. O-Succinyl-L-homoserine + H2O <=> 2-Oxobutanoate + Succinate + Ammonia (R00999, EC 2.5.1.48). Catalysed by cystathionine gamma-synthase: metB.
  2-Oxobutanoate <=> (S)-2-Aminobutanoate. (S)-2-Aminobutanoate + 2-Oxoglutarate <=> 2-Oxobutanoate + L-Glutamate (R10991, EC 2.6.1.42). Catalysed by branched-chain amino acid aminotransferase: ilvE (BCGMEX_2213c).
  (S)-2-Aminobutanoate => gamma-L-Glutamyl-L-2-aminobutyrate. ATP + L-Glutamate + (S)-2-Aminobutanoate <=> ADP + Orthophosphate + gamma-L-Glutamyl-L-2-aminobutyrate (R10993, EC 6.3.2.2). Catalysed by glutamate---cysteine ligase: gshA (BCGMEX_3764c).
  O-Succinyl-L-homoserine => L-Homocysteine. O-Succinyl-L-homoserine + Hydrogen sulfide <=> L-Homocysteine + Succinate (R01288, EC 2.5.1.48, 2.5.1.-). Catalysed by cystathionine gamma-synthase: metB; O-succinylhomoserine sulfhydrylase: metZ (BCGMEX_0398).
  L-Cysteine <=> Pyruvate. L-Cysteine + H2O <=> Hydrogen sulfide + Pyruvate + Ammonia (R00782, EC 4.4.1.13, 4.4.1.28). Catalysed by cysteine-S-conjugate beta-lyase: BCGMEX_0077, BCGMEX_2298; L-cysteine desulfidase: BCGMEX_3743.
  Mercaptopyruvate => Pyruvate. Mercaptopyruvate + Thioredoxin <=> Hydrogen sulfide + Pyruvate + Thioredoxin disulfide (R03105, EC 2.8.1.2). Catalysed by thiosulfate/3-mercaptopyruvate sulfurtransferase: cysA2 (BCGMEX_0838c), sseB (BCGMEX_2296), cysA3 (BCGMEX_3139), sseA (BCGMEX_3310).
  L-Cystine => Thiocysteine. L-Cystine + H2O <=> Pyruvate + Ammonia + Thiocysteine (R02408, EC 4.4.1.13). Catalysed by cysteine-S-conjugate beta-lyase: BCGMEX_0077, BCGMEX_2298.
  L-Serine => Dehydroalanine. L-Serine <=> Dehydroalanine + H2O (R00590, EC 4.3.1.17). Catalysed by L-serine dehydratase: sdaA (BCGMEX_0071c).
  O-Phospho-L-serine <=> 3-Phosphonooxypyruvate. O-Phospho-L-serine + 2-Oxoglutarate <=> 3-Phosphonooxypyruvate + L-Glutamate (R04173, EC 2.6.1.52). Catalysed by phosphoserine aminotransferase: serC (BCGMEX_0907c).
  3-Phosphonooxypyruvate <=> 3-Phospho-D-glycerate. 3-Phospho-D-glycerate + NAD+ <=> 3-Phosphonooxypyruvate + NADH + H+ (R01513, EC 1.1.1.95). Catalysed by D-3-phosphoglycerate dehydrogenase / 2-oxoglutarate reductase: serA2 (BCGMEX_0749c), serA1 (BCGMEX_3013c).
  O-Phospho-L-serine => L-Cysteine. O-Phospho-L-serine + Hydrogen sulfide <=> L-Cysteine + Orthophosphate (R07274, EC 2.5.1.47). Catalysed by cysteine synthase: cysK1, BCGMEX_3743.
  O-Phospho-L-serine => S-Sulfo-L-cysteine. O-Phospho-L-serine + Thiosulfate <=> S-Sulfo-L-cysteine + Orthophosphate (R12092, EC 2.8.5.1). Catalysed by S-sulfo-L-cysteine synthase (3-phospho-L-serine-dependent): cysK2 (BCGMEX_0871).
  (2R)-3-Sulfolactate <=> 3-Sulfopyruvate. (2R)-3-Sulfolactate + NAD+ <=> 3-Sulfopyruvate + NADH + H+ (R07136, EC 1.1.1.37). Catalysed by malate dehydrogenase: mdh (BCGMEX_1272).

[Compounds on the reference map, across all species]
S-Adenosyl-L-methionine; S-Adenosyl-L-homocysteine; Pyruvate; L-Alanine; L-Aspartate; Glutathione; Sulfate; L-Serine; L-Methionine; Sulfite; L-Cysteine; 2-Oxobutanoate; L-Homocysteine; 5'-Methylthioadenosine; 3-Phospho-D-glycerate; L-Homoserine; Hydrogen sulfide; Methanethiol; L-Aspartate 4-semialdehyde; L-Cystine; L-Cysteate; 3-Sulfino-L-alanine; D-Cysteine; Mercaptopyruvate; O-Acetyl-L-serine; O-Phospho-L-serine; O-Acetyl-L-homoserine; O-Phospho-L-homoserine; O-Succinyl-L-homoserine; S-Adenosylmethioninamine; 4-Methylthio-2-oxobutanoic acid; 1-Aminocyclopropane-1-carboxylate; L-Homocystine; Thiocysteine; Dehydroalanine; L-Cystathionine; (S)-2-Aminobutanoate; L-Methionine S-oxide; 4-Phospho-L-aspartate; 5-Methylthio-D-ribose; N-Formylmethionine; 3-Phosphonooxypyruvate; S-Inosyl-L-homocysteine; S-Ribosyl-L-homocysteine; S-Methyl-5-thio-D-ribose 1-phosphate; S-Methyl-5-thio-D-ribulose 1-phosphate; Nicotianamine; Aminoacyl-L-methionine; S-Glutathionyl-L-cysteine; 3-Sulfinylpyruvate; 3-Sulfopyruvate; 3-Mercaptolactate; S-Sulfo-L-cysteine; Ethylene; 3-(Methylthio)propanoate; Sulfur dioxide; 1-Deoxy-D-xylulose 5-phosphate; HSO3-; (S)-3-Sulfolactate; (2R)-3-Sulfolactate; 1,2-Dihydroxy-5-(methylthio)pent-1-en-3-one; 2,3-Diketo-5-methylthiopentyl-1-phosphate; 2-Hydroxy-3-keto-5-methylthiopentenyl-1-phosphate; N-Acyl-L-homoserine lactone; 5'-S-Methyl-5'-thioinosine; gamma-L-Glutamyl-L-2-aminobutyrate; Ophthalmate; S-Methyl-1-thio-D-xylulose 5-phosphate

The pathway described above: Cysteine and methionine metabolism - Mycobacterium tuberculosis variant bovis BCG Mexico
KEGG pathway mbm00270
Class: Metabolism > Amino acid metabolism

Cysteine and methionine are sulfur-containing amino acids. Cysteine is synthesized from serine through different pathways in different organism groups. In bacteria and plants, cysteine is converted from serine (via acetylserine) by transfer of hydrogen sulfide. In animals, methionine-derived homocysteine is used as sulfur source and its condensation product with serine (cystathionine) is converted to cysteine. Cysteine is metabolized to pyruvate in multiple routes. Methionine is an essential amino acid, which animals cannot synthesize. In bacteria and plants, methionine is synthesized from aspartate. S-Adenosylmethionine (SAM), synthesized from methionine and ATP, is a methyl group donor in many important transfer reactions including DNA methylation for regulation of gene expression. SAM may also be used to regenerate methionine in the methionine salvage pathway.

[Modules complete in this genome]
  Cysteine biosynthesis, serine => cysteine (M00021)
  Methionine biosynthesis, aspartate => homoserine => methionine (M00017)

[Related pathways]
  Glycolysis / Gluconeogenesis; Alanine, aspartate and glutamate metabolism; Glycine, serine and threonine metabolism; Valine, leucine and isoleucine biosynthesis; Taurine and hypotaurine metabolism; Glutathione metabolism; Pyruvate metabolism; Propanoate metabolism; Pantothenate and CoA biosynthesis; Terpenoid backbone biosynthesis; Sulfur metabolism
